# Cardiolipin Biosynthesis CL(14:1(11Z)/14:1(11Z)/18:1(11Z)/26:0) (PW009467)

Organism: Saccharomyces cerevisiae S288C
Source: YMDB

## Reactions of these enzymes among the pathway's metabolites
1. PA(14:1(11Z)/14:1(11Z)) + Hydrogen Ion + Cytidine triphosphate => Pyrophosphate + CDP-DG(14:1(11Z)/14:1(11Z)); enzyme: Phosphatidate cytidylyltransferase (CDS1), Phosphatidate cytidylyltransferase, mitochondrial (TAM41)
2. CDP-DG(14:1(11Z)/14:1(11Z)) + Glycerol 3-phosphate => PGP(16:0/16:0) + Hydrogen Ion + Cytidine monophosphate; enzyme: CDP-diacylglycerol--glycerol-3-phosphate 3-phosphatidyltransferase (PGS1)
3. PGP(16:0/16:0) + water => phosphate + PG(16:0/16:0); enzyme: Phosphatidylglycerophosphatase GEP4, mitochondrial (GEP4)
4. PG(16:0/16:0) + CDP-DG(18:1(11Z)/26:0) => Cytidine monophosphate + Hydrogen Ion + CL(14:1(11Z)/14:1(11Z)/18:1(11Z)/26:0); enzyme: Cardiolipin synthase (CRD1)
5. CL(14:1(11Z)/14:1(11Z)/18:1(11Z)/26:0) => 1-MLCL(0:0/16:0/16:0/16:0); enzyme: Cld1p (N1P9W4)
6. 2-MLCL(16:0/16:0/16:0/0:0) => CL(14:1(11Z)/14:1(11Z)/18:1(11Z)/26:0); enzyme: Taz1p (N1NWI7)

## Proteins
Probable 1-acyl-sn-glycerol-3-phosphate acyltransferase (SLC1, YDL052C, P33333); Glycerol-3-phosphate O-acyltransferase 1 (GPT1, YBL011W, P32784); Glycerol-3-phosphate O-acyltransferase 2 (GPT2, YKR067W, P36148); Lysophospholipid acyltransferase (ALE1, YOR175C, Q08548); CDP-diacylglycerol--glycerol-3-phosphate 3-phosphatidyltransferase (PGS1, YCL004W, P25578); Phosphatidate cytidylyltransferase (CDS1, YBR029C, P38221); Cardiolipin synthase (CRD1, YDL142C, Q07560); Lipase 5 (TGL5, YOR081C, Q12043); Lipase 4 (TGL4, YKR089C, P36165); Phosphatidylglycerophosphatase GEP4, mitochondrial (GEP4, YHR100C, P38812); Taz1p (N1NWI7); Cld1p (N1P9W4); Mitochondrial distribution and morphology protein 35 (MDM35, YKL053C-A, O60200); Mitochondrial distribution and morphology protein 10 (MDM10, YAL010C, P18409); Maintenance of mitochondrial morphology protein 1 (MMM1, YLL006W, P41800); Mitochondrial distribution and morphology protein 34 (MDM34, YGL219C, P53083); Phosphatidate cytidylyltransferase, mitochondrial (TAM41, YGR046W, P53230); Protein UPS1, mitochondrial (UPS1, YLR193C, Q05776); Lysophosphatidic acid:oleoyl-CoA acyltransferase 1 (LOA1, YPR139C, Q06508); Mitochondrial distribution and morphology protein 12 (MDM12, YOL009C, Q92328)

## Metabolites
Coenzyme A; Glycerol 3-phosphate; Pyrophosphate; LPA(16:0/0:0); Cytidine triphosphate; Palmityl-CoA; Dihydroxyacetone phosphate; Cytidine monophosphate; NADPH; NADP; hexadec-2-enoyl-CoA; palmitoyl-CoA; hydron; water; phosphate; PA(16:0/16:1(9Z)); CL(14:1(11Z)/14:1(11Z)/18:1(11Z)/26:0); 1-MLCL(0:0/16:0/16:0/16:0); 2-MLCL(16:0/16:0/16:0/0:0); CDP-DG(14:1(11Z)/14:1(11Z)); CDP-DG(18:1(11Z)/26:0); PA(14:1(11Z)/14:1(11Z)); PGP(16:0/16:0); PG(16:0/16:0); Glycerone phosphate